One subsystem of ecModel_batch (SysBioChalmers/EnzymeConstrained_humanModels), a genome-scale metabolic model of Homo sapiens: 1424 reactions and 10 genes (part 1 of 2).

- 26 alanine + 7 arginine + 19 asparagine + 24 aspartate + 1672 ATP + 3 cysteine + 32 glutamate + 18 glutamine + 24 glycine + 1672 H2O + 13 histidine + 20 isoleucine + 51 leucine + 34 lysine + 10 methionine + 27 phenylalanine + 19 proline + 25 serine + 30 threonine + 3 tryptophan + 6 tyrosine + 27 valine → 1254 ADP + 418 AMP + antitrypsin + 1254 Pi + 418 PPi in the cytosol. Serpin Peptidase Inhibitor, Clade A (Alpha-1 Antiproteinase, Antitrypsin), Member 1 Protein Assembly, encoded by SERPINA1.
- 11 alanine + 9 arginine + asparagine + 8 aspartate + 496 ATP + 2 cysteine + 5 glutamate + 7 glutamine + 6 glycine + 496 H2O + histidine + 4 isoleucine + 20 leucine + 4 lysine + 5 methionine + 3 phenylalanine + 9 proline + 8 serine + 6 threonine + 4 tyrosine + 11 valine → 372 ADP + 124 AMP + apo-[ACP] + 372 Pi + 124 PPi in the cytosol. NADH Dehydrogenase (Ubiquinone) 1, AlphaBeta Subcomplex, 1 Protein Assembly, encoded by NDUFAB1.
- 3 alanine + arginine + asparagine + 13 aspartate + 348 ATP + cysteine + 9 glutamate + 3 glutamine + 3 glycine + 348 H2O + histidine + 8 isoleucine + 10 leucine + 7 lysine + 5 methionine + 3 phenylalanine + 5 proline + 3 serine + threonine + 4 tyrosine + 6 valine → 261 ADP + 87 AMP + mitoApo-[ACP] + 261 Pi + 87 PPi in the mitochondria. Acp Protein Assembly, encoded by NDUFAB1.
- 5 alanine + 4 arginine + asparagine + 4 aspartate + 332 ATP + 8 glutamate + 3 glutamine + 3 glycine + 332 H2O + 4 isoleucine + 12 leucine + 9 lysine + 2 methionine + 4 phenylalanine + 4 proline + 9 serine + 3 threonine + tryptophan + 7 valine → 249 ADP + 83 AMP + apoC1 + 249 Pi + 83 PPi in the cytosol. Apo-Cib Protein Assembly, encoded by APOC1.
- 39 alanine + 34 arginine + asparagine + 11 aspartate + 1268 ATP + 2 cysteine + 40 glutamate + 32 glutamine + 18 glycine + 1268 H2O + 2 histidine + 2 isoleucine + 41 leucine + 13 lysine + 8 methionine + 4 phenylalanine + 8 proline + 14 serine + 12 threonine + 8 tryptophan + 4 tyrosine + 24 valine → 951 ADP + 317 AMP + apoE + 951 Pi + 317 PPi in the cytosol. Apo-E Protein Assembly (EC 4.1.3.6), encoded by APOE.
- 8 alanine + 3 asparagine + 7 aspartate + 420 ATP + 5 cysteine + 10 glutamate + 5 glutamine + 5 glycine + 420 H2O + histidine + 4 isoleucine + 6 leucine + 12 lysine + 3 methionine + 9 phenylalanine + 3 proline + 7 serine + 4 threonine + tryptophan + tyrosine + 11 valine → 315 ADP + 105 AMP + 315 Pi + 105 PPi + thioredoxin in the cytosol. Adf Protein Assembly (EC 3.1.1.13), encoded by TXN.
- 11 alanine + 9 arginine + 4 asparagine + 12 aspartate + 664 ATP + 3 cysteine + 6 glutamate + 10 glutamine + 10 glycine + 664 H2O + 3 histidine + 9 isoleucine + 15 leucine + 11 lysine + 4 methionine + 6 phenylalanine + 12 proline + 8 serine + 12 threonine + 2 tryptophan + 2 tyrosine + 17 valine → 498 ADP + 166 AMP + 498 Pi + 166 PPi + thioredoxin in the cytosol. Mtrx Protein Assembly (EC 3.1.1.13), encoded by TXN2.
- 63 alanine + 27 arginine + 17 asparagine + 36 aspartate + 2436 ATP + 35 cysteine + 62 glutamate + 20 glutamine + 13 glycine + 2436 H2O + 16 histidine + 9 isoleucine + 64 leucine + 60 lysine + 7 methionine + 35 phenylalanine + 24 proline + 28 serine + 29 threonine + 2 tryptophan + 19 tyrosine + 43 valine → 1827 ADP + 609 AMP + 1827 Pi + 609 PPi + albumin in the cytosol. Albumin Protein Assembly, encoded by ALB.
- 22 alanine + 12 arginine + 12 asparagine + 26 aspartate + 1400 ATP + 6 cysteine + 15 glutamate + 14 glutamine + 18 glycine + 1400 H2O + 9 histidine + 12 isoleucine + 39 leucine + 18 lysine + 8 methionine + 20 phenylalanine + 15 proline + 31 serine + 25 threonine + 7 tryptophan + 13 tyrosine + 28 valine → pmet_r1402 in the cytosol. Glycogenin Protein Assembly (arm), encoded by GYG2 or GYG1.
- 0.015179 prot_O15488 [extracellular] + pmet_r1402 [cytosol] → 1050 ADP [cytosol] + 350 AMP [cytosol] + glycogenin [cytosol] + 1050 Pi [cytosol] + 350 PPi [cytosol]. Glycogenin Protein Assembly (No1), encoded by GYG2.
- 0.015179 prot_P46976 [extracellular] + pmet_r1402 [cytosol] → 1050 ADP [cytosol] + 350 AMP [cytosol] + glycogenin [cytosol] + 1050 Pi [cytosol] + 350 PPi [cytosol]. Glycogenin Protein Assembly (No2), encoded by GYG1.
- H2O [endoplasmic reticulum] + dihydroceramide pool [endoplasmic reticulum] + 1.6614e-07 prot_Q9NUN7 [extracellular] → sphinganine [endoplasmic reticulum] + R Total [endoplasmic reticulum]. Alkaline Ceramidase 1 (Acer1) Or Alkaline Ceramidase 3 (Acer3) (No1), encoded by ACER3.
- ceramide pool [Golgi apparatus] + H2O [Golgi apparatus] + 1.6614e-07 prot_Q9NUN7 [extracellular] → sphingosine [Golgi apparatus] + R Total [Golgi apparatus]. Alkaline Ceramidase 2 (Acer2) Or Alkaline Ceramidase 3 (Acer3) (No1), encoded by ACER3.
Boundary reactions, extracellular, leaves the system: benzo[a]pyrene; naphthalene; aflatoxin B1; trichloroethene; bromobenzene; 7,12-dimethylbenz[a]anthracene; 4-(n-nitrosomethylamino)-1-(3-pyridyl)-1-butanone; 1-nitronaphthalene; 1,1-dichloroethylene; 1,2-dibromoethane; chylomicron; propanoate; butyrate; valeric acid; hexanoic acid; heptylic acid; octanoic acid; nonanoic acid; decanoic acid; undecylic acid; NEFA blood pool in; glucose; linoleate; linolenate; histidine; isoleucine; leucine; lysine; methionine; phenylalanine; threonine; tryptophan; valine; H2O; O2; VLDL; chylomicron remnant; VLDL remnant; LDL remnant; CO2; alanine; asparagine; glutamine; tyrosine; cysteine; arginine; glycine; proline; serine; aspartate; glutamate; Pi; NH3; sulfate; urate; Fe2+; Na+; HCO3-; H+; zinc; K+; Ca2+; choline; ethanolamine; glycerol; acetate; ornithine; 4-aminobutyrate; dopamine; noradrenaline; 5-hydroxy-L-tryptophan; adrenaline; Fe3+; D-aspartate; D-alanine; ethanol; 5-formyl-THF; PNP; thiamin-P; thiamin-PPP; heme; biotin; biocytin; heparan sulfate proteoglycan; keratan sulfate I; keratan sulfate I, degradation product 1; keratan sulfate II (core 2-linked); keratan sulfate II (core 4-linked); chondroitin sulfate A (GalNAc4S-GlcA) proteoglycan; chondroitin sulfate B - dermatan sulfate (IdoA2S-GalNAc4S) proteoglycan; chondroitin sulfate C (GalNAc6S-GlcA) proteoglycan; chondroitin sulfate D (GlcNAc6S-GlcA2S) proteoglycan; chondroitin sulfate E (GalNAc4,6diS-GlcA) proteoglycan; hyaluronate; de-Fuc form of PA6; PA6; n2m2nmasn; estradiol-17beta 3-glucuronide; acetoacetate; pyruvate; (R)-3-hydroxybutanoate; L-lactate; D-lactate; mannose; fructose; galactose; ADP-ribose; riboflavin; pantothenate; folate; chloride; alpha-tocopherol; alpha-tocotrienol; gamma-tocopherol; gamma-tocotrienol; ITP; dITP; ascorbate; thiamin; hydrogen-cyanide; homoserine; leukotriene F4; oxalate; chitin-component; lipoic acid; glucosamine; selenate; 2-acetyl-1-alkyl-sn-glycero-3-phosphocholine; citrulline; D-xylose; glycophosphatidylinositol-(GPI)-anchored-protein-precursor; 10-formyl-THF; 10-formyl-THF-glu(5); 10-formyl-THF-glu(6); 10-formyl-THF-glu(7); 2-hydroxybutyrate; L-dopa; cGMP; 5alpha-dihydrotestosterone-glucuronide; pentaglutamyl-folate(DHF); 5-methyl-THF; pentaglutamyl-folate(THF); hexaglutamyl-folate(DHF); hexaglutamyl-folate(THF); heptaglutamyl-folate(DHF); heptaglutamyl-folate(THF); acetone; acetylcholine; adenine; adenosine.
Boundary reactions, extracellular, leaves the system: ADP; ADP-ribose-2-phosphate; etiocholan-3alpha-ol-17-one 3-glucuronide; 1-alkyl-2-lysoglycerol-3-phosphocholine; AKG; beta-alanine; AMP; androsterone-glucuronide; 20alpha-hydroxy-4-pregnen-3-one; aquacob(III)alamin; L-arabinose; bilirubin-bisglucuronoside; bilirubin-monoglucuronoside; cAMP; cys-gly; cholate; glycocholate; taurocholate; glycochenodeoxycholate; taurochenodeoxycholate; cholesterol; citrate; CMP; creatine; cytosine; L-carnitine; cytidine; deoxycytidine; deoxyadenosine; deoxyguanosine; dehydroascorbic acid; dehydroepiandrosterone sulfate; dihydrofolate; digalactosylceramidesulfate; deoxyinosine; deoxyuridine; 16-glucuronide-estriol; estrone-glucuronide; estrone 3-sulfate; formate; 6-deoxy-L-galactose; (5-L-glutamyl)-L-amino acid; GDP; GMP; GQ1b; guanosine; GSSG; GSH; GTP; guanine; H2O2; hypoxanthine; IDP; IMP; inosine; cystine; leukotriene A4; leukotriene B4; leukotriene C4; LTD4; maltose; methanol; NAD+; NADP+; nicotinamide; O2-; hydroxide; progesterone; D-proline; prostaglandin D2; prostaglandin E1; prostaglandin E2; prostaglandin F2alpha; pyridoxamine; retinoate; sphingosine-1-phosphate; serotonin; succinate; sucrose; D-tagatose; taurine; THF; thymine; thymidine; thyroxine; trehalose; triiodothyronine; testosterone glucuronide; UDP; UMP; uracil; urea; uridine; UTP; vitamin D2; 16-hydroxyhexadecanoic acid; galactosylglycerol; maltodecaose; XTP; etiocholanolone; ADP-glucose; ADP-mannose; hyodeoxycholate; 4-nitrophenyl-phosphate; 5-L-gamma-glutamyl; D-glucitol; coproporphyrin I; coproporphyrin III; adrenic acid; eicosanoate; arachidonate; ATP; DPA; DHA; 1,2-diacylglycerol-LD-TAG pool; (4Z,7Z,10Z,13Z,16Z)-DPA; dihomo-gamma-linolenate; omega-3-arachidonic acid; elaidate; glycogenin G4G7; Glycogen, Structure 4 (Glycogenin-1,6-{2[1,4-Glc], [1,4-Glc]}); palmitate; palmitolate; cerotic acid; histamine; margaric acid; lignocerate; (6Z,9Z)-octadecadienoic acid; gamma-linolenate; 2-lysolecithin pool; nervonic acid; stearate; oleate; PC-LD pool; PG-CL pool; Phytanate; PS-LD pool; pentadecylic acid; R Total; R Total 2 Position; R Total 3 Position; stearidonic acid; TAG-VLDL pool; (6Z,9Z,12Z,15Z,18Z,21Z)-THA; (9Z,12Z,15Z,18Z,21Z)-TPA; (6Z,9Z,12Z,15Z,18Z)-TPA; (9Z,12Z,15Z,18Z)-TTA; EPA; myristic acid; cis-vaccenic acid.
Boundary reactions, extracellular, leaves the system: cholesterol-ester pool; cholest-5-ene-3beta,7alpha,24(S)-triol; CTP; dGMP; dGTP; glycerone; DHAP; dTMP; dTTP; FAD; glucose-1-phosphate; gamma-glutamyl-beta-cyanoalanine; uroporphyrinogen I; coproporphyrinogen I; gamma-glutamyl-3-aminopropiononitrile; GM2; GM1; PRPP; UDP-glucose; prostaglandin H2; prostaglandin I2; CDP; dTDP; L-3-cyanoalanine; antichymotrypsin; antitrypsin; apoA1; haptoglobin; chitobiose; Chenodeoxycholate; tauroursodeoxycholate; glycoursodeoxycholate; sulfochenodeoxycholate; glutathionyl-leukotriene C4; S-glutathionyl-2-4-dinitrobenzene; S-glutathionyl-ethacrynic acid; lithocholate; ursodeoxycholate; sulfotaurolithocholate; reverse triiodthyronine; prostaglandin A1; prostaglandin A2; prostaglandin B1; prostaglandin B2; prostaglandin C1; prostaglandin C2; prostaglandin D1; prostaglandin D3; prostaglandin E3; prostaglandin F1alpha; prostaglandin F2beta; prostaglandin G2; malonyl-CoA; eicosanoyl-CoA; CoA; 3-oxodocosanoyl-CoA; 2,3-cyclic-UMP; 3-UMP; ceramide pool; alloxan; hepoxilin A3; cis-erucic acid; behenic acid; trans-4-hydroxy-L-proline; carnosine; 3alpha,12alpha-dihydroxy-5beta-cholanate; taurodeoxycholate; FMN; ubiquinone; SAH; kynurenine; quinolinate; 3-hydroxy-L-kynurenine; O-acetylcarnitine; O-propanoylcarnitine; (6Z,9Z)-octadecadienoylcarnitine; octadecenoylcarnitine(5); stearoylcarnitine; L-palmitoylcarnitine; palmitoleoyl-carnitine; 12(S)-HPETE; 5(S)-HPETE; SAM; O-Arachidonoyl Ethanolamine; N-acetylmethionine; 13(S)-HPODE; 5beta-cholestane-3alpha,7alpha,12alpha,24s,25-pentol; 15(S)-HETrE; C12:0-Ethanolamide, Didecanoyl Ethanolamide; Dihomo-Gamma-Linolenoyl Ethanolamide; Docosahexaenoyl Ethanolamide; Docosatetraenoyl Ethanolamide (22:4, Delta 7, 10, 13, 16); Heptadecanoyl Thanolamide (C17:0); Hexadecenoyl Ethanolamide, C16:1-Ethanolamide (Delta 9); Linoleoyl Ethanolamide; Oleoyl Ethanolamide; 2-Linoleoylglycerophosphocholine; 2-Oleoylglycerophosphocholine; 2-Stearoylglycerophosphocholine; 1-Arachidonoyl-Glycero-3-Phosphocholine; 1-Docosahexaenoylglycerophosphocholine; 1-Eicosadienoylglycerophosphocholine (Delta 11,14); 1-Eicosatrienoylglycerophosphocholine (Delta 11, 14, 17); 1-Heptadecanoylglycerophosphocholine; 1-Linoleoylglycerophosphocholine (Delta 9,12); 1-Myristoylglycerophosphocholine; 1-Pentadecanoylglycerophosphocholine, Sn1-Lpc (15:0); 1-Octadeca-Trienoylglycerophosphocholine, Sn1-Lpc (18:3, Delta 9, 12, 15); 1-Octadeca-Trienoylglycerophosphocholine, Sn1-Lpc (18:3, Delta 6, 9, 12); 1-Nonadecanoylglycerophosphocholine, Sn1-Lpc (19:0); 1-Eicosenoylglycerophosphocholine (Delta 11) ,Sn1-Lpc (20:1); 1-Dihomo-Linolenoylglycerophosphocholine (20:3, Delta 8, 11, 14), Lysopc A C20:3; 1-Eicosatetraenoylglycerophosphocholine (Delta 8, 11, 14, 17), Sn1-Lpc (20:4); 1-Eicosapentenoylglycerophosphocholine (Delta 5, 8, 11, 14, 17), Sn1-Lpc (20:5); 1-Docosatetraenoylglycerophosphocholine (Delta 7, 10, 13, 16), Sn1-Lpc (22:4); 1-Docosapentenoylglycerophosphocholine (Delta 7, 10, 13, 16, 19), Sn1-Lpc (22:5)-W3; 1-Docosapentenoylglycerophosphocholine (Delta 4, 7, 10, 13, 16), Sn1-Lpc (22:5)-W6; 1-Docosahexenoylglycerophosphocholine (Delta 4, 7, 10, 13, 16, 19), Sn1-Lpc (22:6); 1-Lignocericylglycerophosphocholine (24:0), Lysopc A C24; 1-Oleoylglycerophosphocholine (Delta 9); 1-Palmitoylglycerophosphocholine; 1-Palmitoleoylglycerophosphocholine (Delta 9); 1-Stearoylglycerophosphocholine; L-hydroxylysine; 1-Didecanoylglycerophosphoethanolamine (C12:0 Pe); 1-Tridecanoylglycerophosphoethanolamine (C13:0 Pe); 1-Myristoylglycerophosphoethanolamine (C14:0 Pe); 1-Pentadecanoylglycerophosphoethanolamine (C15:0 Pe); 1-Hexadecenoylglycerophosphoethanolamine (C16:1 Pe, Delta 9); 1-Heptadecanoylglycerophosphoethanolamine (C17:0 Pe); 1-Eicosatrienoylglycerophosphoethanolamine (Delta 11, 14, 17), Lpe (20:3); 1-Docosatetraenoyglycerophosphoethanolamine (22:4, Delta 7, 10, 13, 16); 1-Docosahexenoylglyceroethanolamine (Delta 4, 7, 10, 13, 16, 19), Lpe (22:6); 2-Linoleoylglycerophosphoethanolamine; 1-Arachidonoyl-Sn-Glycero-3-Phosphoethanolamine; 1-Dihomo-Linolenoylglycerophosphoethanolamine (20:3, Delta 8, 11, 14); 1-Linoleoylglycerophosphoethanolamine (Delta 9,12); Pentadecanoyl Thanolamide (C15:0); 1-Oleoylglycerophosphoethanolamine (Delta 9); 1-Palmitoylglycerophosphoethanolamine; 1-Stearoylglycerophosphoethanolamine; Palmitoylethanolamide; Sm (D18:0/24:1), Sphingomyelin; Sm (D18:1/14:0), Sphingomyelin; Sm (D18:1/15:0), Sphingomyelin; Sm (D18:1/16:0), Sphingomyelin; Sm (D18:1/16:1), Sphingomyelin; Sm (D18:1/17:0), Sphingomyelin; Sm (D18:1/18:0), Sphingomyelin; Sm (D18:1/18:1), Sphingomyelin.
Boundary reactions, extracellular, leaves the system: Sm (D18:1/20:0), Sphingomyelin; Sm (D18:1/20:1), Sphingomyelin; Sm (D18:1/21:0), Sphingomyelin; Sm (D18:1/22:0), Sphingomyelin; Sm (D18:1/22:1), Sphingomyelin; Sm (D18:1/23:0), Sphingomyelin; Sm (D18:0/24:0), Sphingomyelin; Sm (D18:0/25:0), Sphingomyelin; Stearoyl Ethanolamide; C14:0-Ethanolamide, Tetradecanoyl Ethanolamide; Tridecanoyl Thanolamide (C13:0); urocanate; 10-HETE; 1-Vaccenoyl-Cholesterol, Cholesterol-Ester (18:1, Delta 11); 1-Linoleoyl-Cholesterol, Cholesterol-Ester (18:2, Delta 9, 12); 1-Gamma-Linolenoyl-Cholesterol, Cholesterol-Ester (18:3, Delta 6, 9, 12); Cholesteryl Arachidonate, Cholesterol-Ester (20:4, Delta 5,8,11,14); 1-Timnodnoyl-Cholesterol, Cholesterol-Ester (20:5, Delta 5,8,11,14,17); Cholesteryl Docosahexanoate, Cholesterol-Ester (22:6, Delta 4,7,10,13,16,19); cis-gondoic acid; lauric acid; (9E)-tetradecenoic acid; hippurate; SM pool; N-acetylgalactosamine; N-acetylneuraminate; phosphatidate-LD-TAG pool; 3alpha,7alpha-dihydroxy-5beta-cholestanate; 3alpha,7alpha,12alpha-trihydroxy-5beta-cholestanate; 5beta-cholestane-3alpha,7alpha,26-triol; 7alpha-hydroxycholest-4-en-3-one; 7alpha,12alpha-dihydroxycholest-4-en-3-one; 7-Ketolithocholate; 2-oxobutyrate; PPi; NH4+; putrescine; phenylpyruvate; tyramine; 2-hydroxyphenylacetate; succinate semialdehyde; (18R)-HEPE; 5(S)-HEPE; 5,15-DiHETE; 15-deoxy-prostaglandin J2; 11-dehydro-thromboxane B2; tryptamine; N-methylsalsolinol; N-methylhistamine; sphingosine; hexadecenoylcarnitine(9); 5,10-methylene-THF; protoporphyrin; quinonoid dihydrobiopterin; selenomethionine; N1-acetylspermidine; calcitriol; cocaine; Dopamine-4-O-Glucuronide; Dopamine-3-O-Glucuronide; 5-S-glutathionyl-dopamine; GD3; glucosylceramide pool; GM3; GD2; GD1a; 12-Dehydrocholic acid; 12-Oxodeoxycholic acid; 12oxo-3alpha,7alpha-Dihydroxy-5beta-cholan-24-oic acid; 3-Dehydrochenodeoxychollyc acid; 7oxo-3alpha-hydroxy-5beta-cholan-24-oic acid; 3-Dehydrocholic acid; 3oxo-7alpha,12alpha-Dihydroxy-5beta-cholan-24-oic acid; 3-dehydro-Deoxycholate; 3-dehydro-Lithocholate; 7-Dehydrochenodeoxycholic acid; 7oxo-3alpha-hydroxy-5beta-cholan-24-oic acid; 7-Dehydrocholic acid; 7-Oxodeoxycholic acid; 7oxo-3alpha,12alpha-Dihydroxy-5beta-cholan-24-oic acid; Cholic acid-24glucuronide, CA-24G; Cholic acid 3-sulfate; Chenodeoxycholic acid-24glucuronide, CDCA-24G; Chenodeoxycholic acid-3glucuronide, CDCA-3G; Coprostanol; Deoxycholic acid-24glucuronide, CDA-24G; Deoxycholic acid-3glucuronide, CDA-3G; Deoxycholic acid 3-sulfate; Glycocholic acid 3-sulfate; Glycochenodeoxycholic acid 3-sulfate; Glycodeoxycholic acid 3-sulfate; Glycoursodeoxycholic acid 3-sulfate; Hyocholic acid-24glucuronide, HCA-24G; Hyocholic acid-6glucuronide, HCA-6G; Hyodeoxycholic acid-24glucuronide, HDCA-24G; Hyodeoxycholic acid-6glucuronide, HDCA-6G; Hyocholic acid; gamma-Muricholate; Isochenodeoxycholic acid; 3beta,7alpha-Dihydroxy-5beta-cholanic acid; Isochenodeoxycholic acid; 3beta,7alpha,12alpha-Trihydroxy-5beta-cholanic acid; Lithocholic acid-24glucuronide, CDCA-24G; Lithocholic acid-3glucuronide, CDCA-3G; Lithocholic acid 3-sulfate; Taurocholic acid 3-sulfate; Taurochenodeoxycholic acid 3-sulfate; Taurodeoxycholic acid 3-sulfate; Taurohyocholic acid; N-(3alpha,6alpha,7alpha-Trihydroxy-5beta-cholan-24-oyl)taurine; Tauroursodeoxycholic acid 3-sulfate; Ursocholic acid; 3alpha,7beta,12alpha-Trihydroxy-5beta-cholan-24-oic acid; 3alpha,7beta,12alpha-Trihydroxy-5beta-cholanic acid; 7beta-Hydroxyisocholic acid; 7-Epicholic acid; Ursodeoxycholic acid 3-sulfate; 3'-S-hydroxy-pravastatin; 3'-S-hydroxy-pravastatin-tetranor; 3-alpha-iso-pravastatin; 3-keto-5,6,-dihydroxy-pravastatin; 5,6-epoxy-3-alpha-iso-pravastatin; 6-epipravastatin; 6'-beta-hydroxy-lovastatin lactone form; 6'-exomethylene-lovastatin lactone form; 7-hydroxy-3-alpha-iso-pravastatin; acetaminophen/paracetamol; Acetaminophen glucuronide; acetaminophen-glutathione-conjugate; atorvastatin-acid; cerivastatin; cerivastatin-M1; cerivastatin-M23; cerivastatin-M24; desacyl dehydro-pravastatin; fluvastatin; ibuprofen-R; acetaminophen-mercapturate-conjugate/N-acetyl-cysteine-acetaminophen; pitavastatin; pitavastatin-lactone; pravastatin; pravastatin glucuronide; rosuvastatin; rosuvastatin-5S-lactone; simvastatin lactone form; sulphate-conjugate-acetaminophen; triol metabolite of pravastatin; 2-arachidonoylglycerol; TAG-chylomicron pool; 1,2-diacylglycerol-chylomicron pool; fatty acid-chylomicron pool; 1-acylglycerol-chylomicron pool; 1-acylglycerol-VLDL pool; (10Z)-heptadecenoic acid; (11Z,14Z)-eicosadienoic acid; (11Z,14Z,17Z)-eicosatrienoic acid; (13Z)-eicosenoic acid; (13Z)-octadecenoic acid; (13Z,16Z)-docosadienoic acid; (7Z)-octadecenoic acid; (7Z)-tetradecenoic acid; 10,13,16,19-docosatetraenoic acid; 10,13,16-docosatriynoic acid; 12,15,18,21-tetracosatetraenoic acid; 13,16,19-docosatrienoic acid.
Boundary reactions, extracellular, leaves the system: 7-palmitoleic acid; 8,11-eicosadienoic acid; 9-eicosenoic acid; 9-heptadecylenic acid; cis-cetoleic acid; henicosanoic acid; mead acid; nonadecylic acid; physeteric acid; tricosanoic acid; tridecylic acid; ximenic acid; carbonate; fatty acid-LD-PE pool.
Boundary reactions, lysosome, leaves the system: cholesterol-ester pool.

Subsystem: Exchange/demand reactions